One subsystem of Lactobacillus kunkeei strain LAfl (Tjmoutinho/Lactobacillus), a genome-scale metabolic model of Apilactobacillus kunkeei: 18 reactions and 4 genes.
The model file names no subsystems; reactions are grouped by the subsystem or pathway that their identifiers have in BiGG, VMH, KEGG or MetaCyc, so a group may be only a fragment of its pathway.

1. Dodecanoyl-[acyl-carrier protein]:malonyl-CoA C-acyltransferase(decarboxylating, oxoacyl- and enoyl-reducing), EC 1.3.1.9, 2.3.1.86
   NADH + 2 H+ + (2E)-Dodecenoyl-[acp] → NAD + Dodecanoyl-ACP  (cytosol)
   Genes: 148814_._19_._peg_._1206

2. dodecanoyl-[acyl-carrier-protein]:malonyl-[acyl-carrier-protein] C-acyltransferase (decarboxylating), EC 2.3.1.179, 2.3.1.180, 2.3.1.41
   Dodecanoyl-ACP + Malonyl-acyl-carrierprotein- → CO2 + 3-oxotetradecanoyl-acp + ACP  (cytosol)
   Genes: 148814_._19_._peg_._1203 and 148814_._19_._peg_._1215

3. [Acyl-carrier-protein] acetyltransferase
   CoA + H+ + hexadecanoyl-acp ⇌ Palmitoyl-CoA + ACP  (cytosol)
   Genes: 148814_._19_._peg_._1213

4. Malonyl-CoA:[acyl-carrier-protein] S-malonyltransferase, EC 2.3.1.39, 2.3.1.85, 2.3.1.86
   H+ + Malonyl-CoA + ACP ⇌ CoA + Malonyl-acyl-carrierprotein-  (cytosol)
   Genes: 148814_._19_._peg_._1213

5. butyryl-[acyl-carrier protein]:malonyl-[acyl-carrier-protein] C-acyltransferase (decarboxylating), EC 2.3.1.179, 2.3.1.180, 2.3.1.41
   Butyryl-ACP + Malonyl-acyl-carrierprotein- → CO2 + 3-Oxohexanoyl-[acp] + ACP  (cytosol)
   Genes: 148814_._19_._peg_._1203 and 148814_._19_._peg_._1215

6. acetyl-CoA:[acyl-carrier-protein] S-acetyltransferase, EC 2.3.1.179, 2.3.1.180, 2.3.1.38
   Acetyl-CoA + ACP ⇌ CoA + Acetyl-ACP  (cytosol)
   Genes: 148814_._19_._peg_._1203 and 148814_._19_._peg_._1215

7. Acyl-[acyl-carrier-protein]:malonyl-[acyl-carrier-protein] C-acyltransferase (decarboxylating), EC 2.3.1.179, 2.3.1.180, 2.3.1.41
   Malonyl-acyl-carrierprotein- + Acetyl-ACP → CO2 + Acetoacetyl-ACP + ACP  (cytosol)
   Genes: 148814_._19_._peg_._1203 and 148814_._19_._peg_._1215

8. hexanoyl-[acyl-carrier protein]:malonyl-[acyl-carrier-protein] C-acyltransferase (decarboxylating), EC 2.3.1.179, 2.3.1.180, 2.3.1.41
   H+ + Hexanoyl-ACP + Malonyl-acyl-carrierprotein- → CO2 + 3-oxooctanoyl-acp + ACP  (cytosol)
   Genes: 148814_._19_._peg_._1203 and 148814_._19_._peg_._1215

9. Decanoyl-[acyl-carrier protein]:malonyl-[acyl-carrier-protein] C-acyltransferase (decarboxylating), EC 2.3.1.179, 2.3.1.180, 2.3.1.41
   Decanoyl-ACP + Malonyl-acyl-carrierprotein- → CO2 + 3-oxododecanoyl-acp + ACP  (cytosol)
   Genes: 148814_._19_._peg_._1203 and 148814_._19_._peg_._1215

10. Tetradecanoyl-[acyl-carrier protein]:malonyl-[acyl-carrier-protein] C-acyltransferase (decarboxylating), EC 2.3.1.179, 2.3.1.180, 2.3.1.41
   Myristoyl-ACP + Malonyl-acyl-carrierprotein- → CO2 + 3-oxohexadecanoyl-acp + ACP  (cytosol)
   Genes: 148814_._19_._peg_._1203 and 148814_._19_._peg_._1215

11. Octanoyl-[acyl-carrier protein]:malonyl-[acyl-carrier-protein] C-acyltransferase (decarboxylating), EC 2.3.1.179, 2.3.1.180, 2.3.1.41
   Octanoyl-ACP + Malonyl-acyl-carrierprotein- → CO2 + 3-oxodecanoyl-acp + ACP  (cytosol)
   Genes: 148814_._19_._peg_._1203 and 148814_._19_._peg_._1215

12. Decanoyl-[acyl-carrier protein]:malonyl-CoA C-acyltransferase(decarboxylating, oxoacyl- and enoyl-reducing), EC 1.3.1.9, 2.3.1.86
   NADH + 2 H+ + (2E)-Decenoyl-[acp] → NAD + Decanoyl-ACP  (cytosol)
   Genes: 148814_._19_._peg_._1206

13. Butyryl-[acyl-carrier protein]:malonyl-CoA C-acyltransferase(decarboxylating, oxoacyl- and enoyl-reducing), EC 1.3.1.9, 2.3.1.86
   NADH + 2 H+ + But-2-enoyl-[acyl-carrier protein] → NAD + Butyryl-ACP  (cytosol)
   Genes: 148814_._19_._peg_._1206

14. rxn07579, EC 1.3.1.-, 1.3.1.9
   NADH + H+ + (2E)-Octadecenoyl-[acp] ⇌ NAD + Stearoyl-[acyl-carrier protein]  (cytosol)
   Genes: 148814_._19_._peg_._1206

15. Octanoyl-[acyl-carrier protein]:malonyl-CoA C-acyltransferase(decarboxylating, oxoacyl- and enoyl-reducing), EC 1.3.1.9, 2.3.1.86
   NADH + H+ + (2E)-Octenoyl-[acp] → NAD + Octanoyl-ACP  (cytosol)
   Genes: 148814_._19_._peg_._1206

16. Hexadecanoyl-[acyl-carrier protein]:malonyl-CoA C-acyltransferase(decarboxylating, oxoacyl- and enoyl-reducing), EC 1.3.1.9, 2.3.1.86
   NADH + H+ + (2E)-Hexadecenoyl-[acp] → NAD + hexadecanoyl-acp  (cytosol)
   Genes: 148814_._19_._peg_._1206

17. Tetradecanoyl-[acyl-carrier protein]:malonyl-CoA C-acyltransferase(decarboxylating, oxoacyl- and enoyl-reducing), EC 1.3.1.9, 2.3.1.86
   NADH + 2 H+ + (2E)-Tetradecenoyl-[acp] → NAD + Myristoyl-ACP  (cytosol)
   Genes: 148814_._19_._peg_._1206

18. Hexanoyl-[acyl-carrier protein]:malonyl-CoA C-acyltransferase(decarboxylating, oxoacyl- and enoyl-reducing), EC 1.3.1.9, 2.3.1.86
   NADH + H+ + (2E)-Hexenoyl-[acp] → NAD + Hexanoyl-ACP  (cytosol)
   Genes: 148814_._19_._peg_._1206

Subsystem: Fatty acid biosynthesis